Fatty acid oxidation, peroxisome in Homo sapiens
Subsystem of human_fatty_acid_oxidation (matthiaskoenig/hepatonet2), a genome-scale metabolic model of Homo sapiens. It holds 17 reactions and 6 genes.
The model file names no subsystems; reactions are grouped by the subsystem or pathway that their identifiers have in BiGG, VMH, KEGG or MetaCyc, so a group may be only a fragment of its pathway.

- Coenzyme A + H2O + Nicotinamide adenine dinucleotide + O2 + Tetracosatetraenoyl coenzyme A → Acetyl-CoA + Adrenyl coenzyme A + Hydrogen peroxide + H+ + Nicotinamide adenine dinucleotide - reduced in the peroxisome/glyoxysome. Beta oxidation of long chain fatty acid, encoded by (ACOX1 and ACAA1 and EHHADH) or (HSD17B4 and ACOX1 and ACAA1) or (ACAA1 and ACOX1 and EHHADH) or (ACAA1 and HSD17B4 and ACOX1).
- Adrenyl coenzyme A + Coenzyme A + H2O + Nicotinamide adenine dinucleotide + O2 → Acetyl-CoA + C20:4-CoA + Hydrogen peroxide + H+ + Nicotinamide adenine dinucleotide - reduced in the peroxisome/glyoxysome. Beta oxidation of long chain fatty acid, encoded by (ACOX1 and ACAA1 and EHHADH) or (ACAA1 and HSD17B4 and ACOX1) or (ACAA1 and ACOX1 and EHHADH) or (HSD17B4 and ACOX1 and ACAA1).
- Coenzyme A + H2O + Nicotinamide adenine dinucleotide + O2 + Tetracosapentaenoyl coenzyme A, n-6 → Acetyl-CoA + Docosa-4,7,10,13,16-pentaenoyl coenzyme A + Hydrogen peroxide + H+ + Nicotinamide adenine dinucleotide - reduced in the peroxisome/glyoxysome. Beta oxidation of long chain fatty acid, encoded by (ACOX1 and ACAA1 and EHHADH) or (ACAA1 and HSD17B4 and ACOX1) or (HSD17B4 and ACOX1 and ACAA1) or (ACAA1 and ACOX1 and EHHADH).
- 2 Coenzyme A + Docosa-4,7,10,13,16-pentaenoyl coenzyme A + 2 H2O + 2 Nicotinamide adenine dinucleotide → 2 Acetyl-CoA + 2 H+ + Gamma-linolenoyl-CoA + 2 Nicotinamide adenine dinucleotide - reduced in the peroxisome/glyoxysome. Beta oxidation of long chain fatty acid, encoded by (HSD17B4 and ACOX1 and ACAA1) or (ACAA1 and HSD17B4 and ACOX1) or (ACAA1 and ACOX1 and EHHADH) or (ACOX1 and ACAA1 and EHHADH).
- 5 Coenzyme A + 5 H2O + Gamma-linolenoyl-CoA + 5 Nicotinamide adenine dinucleotide + 2 O2 → 5 Acetyl-CoA + 2 Hydrogen peroxide + 5 H+ + 5 Nicotinamide adenine dinucleotide - reduced + Octanoyl-CoA (n-C8:0CoA) in the peroxisome/glyoxysome. Beta oxidation of long chain fatty acid, encoded by (HSD17B4 and ACOX1 and ACAA1) or (ACAA1 and HSD17B4 and ACOX1) or (ACOX1 and ACAA1 and EHHADH) or (ACAA1 and ACOX1 and EHHADH).
- Coenzyme A + Docosa-4,7,10,13,16-pentaenoyl coenzyme A + H2O + Nicotinamide adenine dinucleotide + O2 → Acetyl-CoA + Hydrogen peroxide + H+ + Nicotinamide adenine dinucleotide - reduced + Timnodonyl coenzyme A in the peroxisome/glyoxysome. Beta oxidation of long chain fatty acid, encoded by (ACAA1 and ACOX1 and EHHADH) or (HSD17B4 and ACOX1 and ACAA1) or (ACOX1 and ACAA1 and EHHADH) or (ACAA1 and HSD17B4 and ACOX1).
- Coenzyme A + H2O + Nicotinamide adenine dinucleotide + Timnodonyl coenzyme A → Acetyl-CoA + H+ + Nicotinamide adenine dinucleotide - reduced + Stearidonyl coenzyme A in the peroxisome/glyoxysome. Beta oxidation of long chain fatty acid, encoded by (ACAA1 and ACOX1 and EHHADH) or (ACOX1 and ACAA1 and EHHADH) or (HSD17B4 and ACOX1 and ACAA1) or (ACAA1 and HSD17B4 and ACOX1).
- 5 Coenzyme A + 5 H2O + 5 Nicotinamide adenine dinucleotide + O2 + Stearidonyl coenzyme A → 5 Acetyl-CoA + Hydrogen peroxide + 5 H+ + 5 Nicotinamide adenine dinucleotide - reduced + Octanoyl-CoA (n-C8:0CoA) in the peroxisome/glyoxysome. Beta oxidation of long chain fatty acid, encoded by (ACAA1 and ACOX1 and EHHADH) or (HSD17B4 and ACOX1 and ACAA1) or (ACOX1 and ACAA1 and EHHADH) or (ACAA1 and HSD17B4 and ACOX1).
- Arachidyl coenzyme A + Coenzyme A + H2O + Nicotinamide adenine dinucleotide + O2 → Acetyl-CoA + Hydrogen peroxide + H+ + Nicotinamide adenine dinucleotide - reduced + Stearoyl-CoA (n-C18:0CoA) in the peroxisome/glyoxysome. Beta oxidation of long chain fatty acid, encoded by (HSD17B4 and ACOX1 and ACAA1) or (ACAA1 and HSD17B4 and ACOX1) or (ACAA1 and ACOX1 and EHHADH) or (ACOX1 and ACAA1 and EHHADH).
- Coenzyme A + H2O + Nicotinamide adenine dinucleotide + O2 + Stearoyl-CoA (n-C18:0CoA) → Acetyl-CoA + Hydrogen peroxide + H+ + Nicotinamide adenine dinucleotide - reduced + Palmitoyl-CoA (n-C16:0CoA) in the peroxisome/glyoxysome. Beta oxidation of long chain fatty acid, encoded by (ACOX1 and ACAA1 and EHHADH) or (HSD17B4 and ACOX1 and ACAA1) or (ACAA1 and ACOX1 and EHHADH) or (ACAA1 and HSD17B4 and ACOX1).
- 4 Coenzyme A + 4 H2O + 4 Nicotinamide adenine dinucleotide + 4 O2 + Palmitoyl-CoA (n-C16:0CoA) → 4 Acetyl-CoA + 4 Hydrogen peroxide + 4 H+ + 4 Nicotinamide adenine dinucleotide - reduced + Octanoyl-CoA (n-C8:0CoA) in the peroxisome/glyoxysome. Beta oxidation of long chain fatty acid, encoded by (ACOX1 and ACAA1 and EHHADH) or (HSD17B4 and ACOX1 and ACAA1) or (ACAA1 and ACOX1 and EHHADH) or (ACAA1 and HSD17B4 and ACOX1).
- Coenzyme A + H2O + Nicotinamide adenine dinucleotide + O2 + Tetracosapentaenoyl coenzyme A, n-3 → Acetyl-CoA + Clupanodonyl CoA + Hydrogen peroxide + H+ + Nicotinamide adenine dinucleotide - reduced in the peroxisome/glyoxysome. Beta oxidation of long chain fatty acid, encoded by (ACAA1 and ACOX1 and EHHADH) or (ACAA1 and HSD17B4 and ACOX1) or (ACOX1 and ACAA1 and EHHADH) or (HSD17B4 and ACOX1 and ACAA1).
- 3 Coenzyme A + 3 H2O + 3 Nicotinamide adenine dinucleotide + 2 O2 + Pristanoyl-CoA; 2,6,10,14-tetramethylpentadecanoyl-CoA → Acetyl-CoA + 4,8 dimethylnonanoyl-CoA + 2 Hydrogen peroxide + 3 H+ + 3 Nicotinamide adenine dinucleotide - reduced + 2 Propanoyl-CoA in the peroxisome/glyoxysome. Peroxisomal lumped long chain fatty acid oxidation, encoded by ACAA1 and HSD17B4 and ACOX3 and EHHADH.
- Coenzyme A + H2O + Nicotinamide adenine dinucleotide + O2 + Tetracosahexaenoyl coenzyme A → Acetyl-CoA + Cervonyl coenzyme A + Hydrogen peroxide + H+ + Nicotinamide adenine dinucleotide - reduced in the peroxisome/glyoxysome. Beta oxidation of long chain fatty acid, encoded by (ACOX1 and ACAA1 and EHHADH) or (ACAA1 and HSD17B4 and ACOX1) or (HSD17B4 and ACOX1 and ACAA1) or (ACAA1 and ACOX1 and EHHADH).
- Cervonyl coenzyme A + Coenzyme A + H2O + Nicotinamide adenine dinucleotide → Acetyl-CoA + H+ + Nicotinamide adenine dinucleotide - reduced + Timnodonyl coenzyme A in the peroxisome/glyoxysome. Beta oxidation of long chain fatty acid, encoded by (ACOX1 and ACAA1 and EHHADH) or (ACAA1 and HSD17B4 and ACOX1) or (HSD17B4 and ACOX1 and ACAA1) or (ACAA1 and ACOX1 and EHHADH).
- 3 Coenzyme A + 3 H2O + 3 Nicotinamide adenine dinucleotide + Nervonyl coenzyme A + 3 O2 → 3 Acetyl-CoA + 3 Hydrogen peroxide + 3 H+ + 3 Nicotinamide adenine dinucleotide - reduced + Octadecenoyl-CoA (n-C18:1CoA) in the peroxisome/glyoxysome. Beta oxidation of long chain fatty acid, encoded by (HSD17B4 and ACOX1 and ACAA1) or (ACAA1 and HSD17B4 and ACOX1) or (ACAA1 and ACOX1 and EHHADH) or (ACOX1 and ACAA1 and EHHADH).
- 2-Oxoglutarate + O2 + Phytanoyl-CoA(4-) → CO2 + 2-Hydroxyphytanoyl-CoA + Succinate in the peroxisome/glyoxysome. Phytanoyl-CoA dioxygenase, peroxisomal (EC 1.14.11.18), encoded by PHYH.

Genes: HSD17B4, ACOX1, ACAA1, EHHADH, ACOX3, PHYH